AGORA2 Bacillus cereus VD136: Arginine and proline metabolism
Organism: Bacillus cereus VD136
34 reactions and 36 genes.

- 5-Deoxyadenosine + H2O -> 5-deoxyribose + Adenine in the cytosol. 5-deoxyadenosine nuclosidase, no gene assigned.
- N(2)-acetyl-L-ornithine + 2-Oxoglutarate <-> 2-acetamido-5-oxopentanoate + L-glutamate in the cytosol. acetylornithine transaminase (EC 2.6.1.11), encoded by 1053234.3.4635_7.peg.
- N(2)-acetyl-L-ornithine + L-glutamate <-> N-acetyl-L-glutamate(2-) + Ornithine in the cytosol. ornithine transacetylase (EC 2.3.1.35), encoded by 1053234.3.2969_17.peg.
- N-acetyl-L-glutamate(2-) + ATP -> N-acetyl-L-gamma-glutamyl phosphate(3-) + ADP in the cytosol. acetylglutamate kinase (EC 2.7.2.8), encoded by 1053234.3.4634_19_1.peg.
- Ornithine -> Ammonium + L-proline in the cytosol. ornithine cyclodeaminase (EC 4.3.1.12), encoded by 1053234.3.3564.peg.
- NADP+ + L-proline <-> 1-Pyrroline-5-carboxylate + 2 H+ + NADPH in the cytosol. L-ProlineNADP+ 5-oxidoreductase (EC 1.5.1.2), encoded by (IIW_RS25715 or IIW_RS21015) or IIW_RS21940.
- 2-Oxoglutarate + O2 + L-proline -> trans-4-hydroxy-L-proline + CO2 + Succinate in the cytosol. L-Proline,2-oxoglutarate:oxygen oxidoreductase (4-hydroxylating) (EC 1.14.11.2), encoded by IIW_RS05705.
- trans-4-hydroxy-L-proline <-> cis-4-Hydroxy-D-proline in the cytosol. trans-4-Hydroxy-L-proline 2-epimerase (EC 5.1.1.8), encoded by IIW_RS15120.
- cis-4-Hydroxy-D-proline + O2 -> 1-Pyrroline-4-hydroxy-2-carboxylate + Hydrogen peroxide + H+ in the cytosol. cis-4-Hydroxy-D-proline:oxygen oxidoreductase (deaminating) (EC 1.4.3.3), encoded by IIW_RS15125.
- 1-Pyrroline-4-hydroxy-2-carboxylate + H2O + H+ <-> 2,5-Dioxopentanoate + Ammonium in the cytosol. 1-Pyrroline-4-hydroxy-2-carboxylate aminohydrolase (decyclizing) (EC 3.5.4.22), encoded by IIW_RS15110.
- trans-4-hydroxy-L-proline + FAD <-> L-1-Pyrroline-3-hydroxy-5-carboxylate + FADH2 + H+ in the cytosol. Proline dehydrogenase (trans-4-Hydroxy-L-proline) (EC 1.5.99.8), encoded by IIW_RS00585.
- NAD+ + L-proline -> 1-Pyrroline-5-carboxylate + 2 H+ + NADH in the cytosol. L-ProlineNAD+ 5-Oxidoreductase (EC 1.5.1.2, 1.5.99.8), encoded by IIW_RS25715 or IIW_RS21015.
- FAD + L-proline -> 1-Pyrroline-5-carboxylate + FADH2 + H+ in the cytosol. Proline Dehydrogenase (EC 1.5.-.-, 1.5.99.8), encoded by IIW_RS00585.
- 2-Oxoglutarate + Ornithine -> L-Glutamate 5-semialdehyde + L-glutamate in the cytosol. ornithine transaminase (EC 2.6.1.13), encoded by IIW_RS07885.
- S-Adenosyl-L-methionine + H+ -> S-Adenosylmethioninamine + CO2 in the cytosol. Adenosylmethionine Decarboxylase (EC 4.1.1.50), encoded by IIW_RS14525 or IIW_RS23050.
- Allophanate + H2O + 3 H+ -> 2 CO2 + 2 Ammonium in the cytosol. allophanate hydrolase (EC 3.5.1.54), encoded by IIW_RS16170 and IIW_RS16165.
- 4-Guanidinobutanamide + H2O -> 4-Guanidinobutanoate + Ammonium in the cytosol. amidase (EC 3.5.1.4), encoded by IIW_RS20490.
- H2O + 2-Phenylacetamide -> Ammonium + phenylacetate in the cytosol. amidase (EC 3.5.1.4), encoded by IIW_RS20490.
- Acetamide + H2O -> Acetate + Ammonium in the cytosol. amidase (EC 3.5.1.4), encoded by IIW_RS20490.
- Acrylamide + H2O -> acrylate + Ammonium in the cytosol. amidase (EC 3.5.1.4), encoded by IIW_RS20490.
- L-arginine + H2O -> L-citrulline + Ammonium in the cytosol. Arginine deiminase (EC 3.5.3.6), encoded by IIW_RS03260.
- L-arginine + H+ -> agmatinium(2+) + CO2 in the cytosol. arginine decarboxylase (EC 4.1.1.19), encoded by IIW_RS20120.
- agmatinium(2+) + H2O -> Putrescine + Urea in the cytosol. agmatinase (EC 3.5.3.11), encoded by IIW_RS02285.
- 2-Oxoglutarate + Putrescine -> 4-Aminobutanal + L-glutamate in the cytosol. Putrescine Transaminase (EC 2.6.1.29), encoded by IIW_RS08995.
- ATP + CO2 + Ammonium <-> ADP + Carbamoyl phosphate + 2 H+ in the cytosol. Carbamate kinase (EC 2.7.2.2), encoded by IIW_RS03275.
- 2-Oxoglutarate + erythro-4-hydroxy-L-glutamate(1-) -> 4-hydroxy-2-oxoglutarate(2-) + L-glutamate in the cytosol. L-Erythro-4-Hydroxyglutamate:2-Oxoglutarate Aminotransferase (EC 2.6.1.1), encoded by IIW_RS14430 or IIW_RS09925 or IIW_RS06630 or IIW_RS16020 or IIW_RS27640.
- 5-Methylthioadenosine + H2O -> 5-Methylthio-D-ribose + Adenine in the cytosol. methylthioadenosine nucleosidase (EC 3.2.2.16), encoded by (IIW_RS22135 or IIW_RS14820 or IIW_RS14190) and (IIW_RS14820 or IIW_RS14190 or IIW_RS22135).
- 5-Methylthio-D-ribose + ATP -> 5-Methylthio-5-deoxy-D-ribose 1-phosphate + ADP + H+ in the cytosol. 5-methylthioribose kinase (EC 2.7.1.100), encoded by IIW_RS03125.
- 5-Methylthio-5-deoxy-D-ribose 1-phosphate <-> 5-Methylthio-5-deoxy-D-ribulose 1-phosphate in the cytosol. 5-Methylthioribose-1-Phosphate Isomerase (EC 5.3.1.23), encoded by IIW_RS03130.
- 5-Methylthio-5-deoxy-D-ribulose 1-phosphate -> 2,3-diketo-5-methylthio-1-phosphopentane + H2O in the cytosol. 5-Methylthio-5-Deoxy-D-Ribulose 1-Phosphate Dehydratase (EC 4.2.1.109), encoded by IIW_RS20510.
- L-arginine + H+ + NADPH + O2 -> H2O + NADP+ + N-(omega)-Hydroxyarginine in the cytosol. Nitric Oxide Synthase (Intermediate Forming) (EC 1.14.13.39), encoded by IIW_RS02645.
- NADPH + 2 N-(omega)-Hydroxyarginine + 2 O2 -> 2 L-citrulline + 2 H2O + H+ + NADP+ + 2 Nitric oxide in the cytosol. N-(omega)-Hydroxyarginine,NADPH:oxygen oxidoreductase (nitric-oxide-forming) (EC 1.14.13.165), encoded by IIW_RS02645.
- Acetyl-CoA + Spermidine -> N(1)-acetylspermidinium(2+) + CoA + H+ in the cytosol. Spermidine acetyltransferase (EC 2.3.1.57), encoded by IIW_RS00865.
- Acetyl-CoA + Spermidine -> CoA + H+ + N(8)-acetylspermidinium(2+) in the cytosol. Spermidine acetyltransferase (N8) (EC 2.3.1.57, 2.6.1.29), encoded by IIW_RS00865.